AGORA2 Escherichia coli P0299438 4: genome-scale metabolic model of Escherichia coli P0299438 4 (version 2.01)
AGORA2 reconstructs the metabolism of human-associated microbes: drafts from KBase/ModelSEED refined with the DEMETER pipeline (Heinken et al. 2023, PMID 36658342).

The model has 3180 reactions, 2597 metabolites and 922 genes. Metabolites by compartment: cytosol 1491, extracellular space 553, periplasm 553.

Subsystems (reactions, genes):
- Transport, periplasmatic: 1141, 0
- Exchange/demand reaction: 575, 108
- Glycerophospholipid metabolism: 190, 28
- Drug metabolism: 184, 3
- Fatty acid synthesis: 126, 8
- Nucleotide interconversion: 77, 48
- Cell wall biosynthesis: 36, 24
- Reactions with no subsystem: 36, 11
- Arginine and proline metabolism: 35, 30
- Glycolysis/gluconeogenesis: 33, 43
- Lipopolysaccharide biosynthesis: 30, 22
- Valine, leucine, and isoleucine metabolism: 29, 29
- Pentose phosphate pathway: 28, 21
- Ubiquinone and other terpenoid-quinone biosynthesis: 27, 16
- Phenylalanine metabolism: 26, 27
- Citric acid cycle: 25, 34
- Pyruvate metabolism: 24, 35
- Folate metabolism: 24, 20
- Pyrimidine synthesis: 23, 17
- Glycine, serine, alanine, and threonine metabolism: 22, 27
- Methionine and cysteine metabolism: 20, 23
- Vitamin B12 metabolism: 20, 11
- Starch and sucrose metabolism: 20, 14
- Fructose and mannose metabolism: 19, 18
- Peptide metabolism: 18, 8
- NAD metabolism: 18, 16
- Biotin metabolism: 17, 9
- Glyoxylate and dicarboxylate metabolism: 17, 25
- Pentose and glucuronate interconversions: 16, 16
- Terpenoid backbone biosynthesis: 16, 9
- Lysine metabolism: 15, 13
- Purine catabolism: 15, 17
- Vitamin B6 metabolism: 14, 15
- Thiamine metabolism: 14, 13
- Vitamin B2 metabolism: 14, 13
- Aminosugar metabolism: 13, 12
- Purine synthesis: 13, 12
- CoA synthesis: 12, 10
- Histidine metabolism: 12, 9
- Pyrimidine catabolism: 12, 7
- Propanoate metabolism: 11, 13
- Glutamate metabolism: 11, 22
- Tryptophan metabolism: 11, 13
- Galactose metabolism: 11, 13
- Fatty acid oxidation: 10, 8
- Alanine and aspartate metabolism: 10, 12
- Butanoate metabolism: 9, 10
- Heme synthesis: 9, 8
- Glutathione metabolism: 8, 13
- Sulfur metabolism: 8, 10
- Urea cycle: 7, 10
- Ascorbate and aldarate metabolism: 6, 5
- Tyrosine metabolism: 6, 7
- Nitrogen metabolism: 6, 3
- Unassigned: 5, 3
- Nucleotide salvage pathway: 4, 4
- Others: 4, 4
- Cholesterol metabolism: 4, 3
- Bile acid metabolism: 3, 0
- Tetrahydrobiopterin metabolism: 3, 2
- Plant polysaccharide degradation: 3, 1
- Inositol phosphate metabolism: 3, 1
- ROS detoxification: 3, 6
- Aminobenzoate degradation: 2, 2
- Beta-alanine metabolism: 2, 2
- Biosynthesis of siderophore group nonribosomal peptides: 2, 2
- Nucleotide sugar metabolism: 2, 6
- tRNA Charging: 2, 2
- Carbon fixation pathways in prokaryotes: 1, 2
- Benzoate degradation: 1, 0
- Transport, extracellular: 1, 0
- Heparan sulfate degradation: 1, 1
- Miscellaneous: 1, 2
- Squalene and cholesterol synthesis: 1, 1
- Oxidative phosphorylation: 1, 1
- Selenoamino acid metabolism: 1, 1
- Naphthalene degradation: 1, 3